Tryptophan metabolism - Burkholderia pseudomallei K96243
KEGG pathway bps00380
Organism: Burkholderia pseudomallei K96243 (Prokaryotes > Bacteria > Betaproteobacteria > Burkholderia)
Genes are placed on KEGG's reference pathway by orthology. The organism may not use every step.
Class: Metabolism > Amino acid metabolism

## Reactions
- L-Tryptophan => L-Formylkynurenine. L-Tryptophan + Oxygen <=> L-Formylkynurenine (R00678, EC 1.13.11.11). Catalysed by tryptophan 2,3-dioxygenase: BPSL0846.
- L-Formylkynurenine => L-Kynurenine. L-Formylkynurenine + H2O <=> Formate + L-Kynurenine (R01959, EC 3.5.1.9). Catalysed by arylformamidase: BPSL0848.
- 3-Hydroxy-L-kynurenine => 3-Hydroxyanthranilate. 3-Hydroxy-L-kynurenine + H2O <=> 3-Hydroxyanthranilate + L-Alanine (R02668, EC 3.7.1.3). Catalysed by kynureninase: BPSL0847.
- 3-Hydroxyanthranilate => Cinnavalininate. 2 3-Hydroxyanthranilate + 4 Oxygen <=> Cinnavalininate + 2 Superoxide + 2 Hydrogen peroxide + 2 H+ (R02670, EC 1.11.1.21, 1.11.1.6). Catalysed by catalase: katE (BPSS2214), katB (BPSS0993), BPSL0071; catalase-peroxidase: katG (BPSL2865).
- Indole-3-acetaldehyde => Indole-3-acetate. Indole-3-acetaldehyde + NAD+ + H2O <=> Indole-3-acetate + NADH + H+ (R02678, EC 1.2.1.3). Catalysed by aldehyde dehydrogenase (NAD+): BPSL1550, BPSL1020.
- (Indol-3-yl)acetamide => Indole-3-acetate. (Indol-3-yl)acetamide + H2O <=> Indole-3-acetate + Ammonia (R03096, EC 3.5.1.4, 3.5.1.-). Catalysed by amidase: BPSL1183, BPSS2307, BPSS0911, BPSL3287; indoleacetamide hydrolase: BPSS2128.
- L-Formylkynurenine => Formylanthranilate. L-Formylkynurenine + H2O <=> Formylanthranilate + L-Alanine (R03936, EC 3.7.1.3). Catalysed by kynureninase: BPSL0847.
- Formylanthranilate => Anthranilate. Formylanthranilate + H2O <=> Formate + Anthranilate (R00988, EC 3.5.1.9). Catalysed by arylformamidase: BPSL0848.
- L-Kynurenine => Anthranilate. L-Kynurenine + H2O <=> Anthranilate + L-Alanine (R00987, EC 3.7.1.3). Catalysed by kynureninase: BPSL0847.
- 2-Oxoadipate => Glutaryl-CoA. 2-Oxoadipate + CoA + NAD+ <=> Glutaryl-CoA + CO2 + NADH + H+ (R01933, EC 1.2.1.-). Catalysed by dihydrolipoyl dehydrogenase: odhL (BPSL1907), lpdV (BPSS2270), BPSL2299; 2-oxoglutarate dehydrogenase E2 component (dihydrolipoamide succinyltransferase): sucB (BPSL1908).
- Glutaryl-CoA => Crotonoyl-CoA. Glutaryl-CoA + Electron-transferring flavoprotein <=> Crotonoyl-CoA + Reduced electron-transferring flavoprotein + CO2 (R02488, EC 1.3.8.6). Catalysed by glutaryl-CoA dehydrogenase: BPSL2747.
- Crotonoyl-CoA => (S)-3-Hydroxybutanoyl-CoA. (S)-3-Hydroxybutanoyl-CoA <=> Crotonoyl-CoA + H2O (R03026, EC 4.2.1.17). Catalysed by enoyl-CoA hydratase: paaF (BPSL3040); 3-hydroxyacyl-CoA dehydrogenase / enoyl-CoA hydratase / 3-hydroxybutyryl-CoA epimerase: BPSL0063.
- (S)-3-Hydroxybutanoyl-CoA => Acetoacetyl-CoA. (S)-3-Hydroxybutanoyl-CoA + NAD+ <=> Acetoacetyl-CoA + NADH + H+ (R01975, EC 1.1.1.35). Catalysed by 3-hydroxyacyl-CoA dehydrogenase / enoyl-CoA hydratase / 3-hydroxybutyryl-CoA epimerase: BPSL0063.
- Acetoacetyl-CoA => Acetyl-CoA. 2 Acetyl-CoA <=> CoA + Acetoacetyl-CoA (R00238, EC 2.3.1.16, 2.3.1.9). Catalysed by acetyl-CoA C-acetyltransferase: phbA (BPSL1535), BPSL1540, BPSL1426, BPSL0371, BPSL0062.
- 5-Hydroxy-N-formylkynurenine => 5-Hydroxykynurenine. 5-Hydroxy-N-formylkynurenine + H2O <=> 5-Hydroxykynurenine + Formate (R04911, EC 3.5.1.9). Catalysed by arylformamidase: BPSL0848.
- 5-Hydroxyindoleacetaldehyde => 5-Hydroxyindoleacetate. 5-Hydroxyindoleacetaldehyde + NAD+ + H2O <=> 5-Hydroxyindoleacetate + H+ + NADH (R04903, EC 1.2.1.3). Catalysed by aldehyde dehydrogenase (NAD+): BPSL1550, BPSL1020.
